A KEGG organism pathway
Organism: Brucella suis bv. 2 Bs143CITA (Prokaryotes > Bacteria > Alphaproteobacteria > Brucella)
Projected from a reference pathway through KEGG orthologs, so not all of it need apply to this organism.

## Reaction sequence 1
1. Pimeloyl-[acyl-carrier protein] => 8-Amino-7-oxononanoate. Pimeloyl-[acyl-carrier protein] + L-Alanine <=> 8-Amino-7-oxononanoate + Acyl-carrier protein + CO2 (R10124, EC 2.3.1.47). Catalysed by 8-amino-7-oxononanoate synthase: BSSP1_II0451.
2. New starting compound: Pimeloyl-CoA => 8-Amino-7-oxononanoate. Pimeloyl-CoA + L-Alanine <=> 8-Amino-7-oxononanoate + CoA + CO2 (R03210, EC 2.3.1.47). Catalysed by 8-amino-7-oxononanoate synthase: BSSP1_II0451.
3. 8-Amino-7-oxononanoate => 7,8-Diaminononanoate. S-Adenosyl-L-methionine + 8-Amino-7-oxononanoate <=> S-Adenosyl-4-methylthio-2-oxobutanoate + 7,8-Diaminononanoate (R03231, EC 2.6.1.62). Catalysed by adenosylmethionine---8-amino-7-oxononanoate aminotransferase: bioA (BSSP1_II0449).
4. 7,8-Diaminononanoate => Dethiobiotin. ATP + 7,8-Diaminononanoate + CO2 <=> ADP + Orthophosphate + Dethiobiotin (R03182, EC 6.3.3.3). Catalysed by dethiobiotin synthetase: BSSP1_II0450.
5. Dethiobiotin => Biotin. Dethiobiotin + Sulfur donor + 2 S-Adenosyl-L-methionine + 2 e- + 2 H+ <=> Biotin + 2 L-Methionine + 2 5'-Deoxyadenosine (R01078, EC 2.8.1.6). Catalysed by biotin synthase: BSSP1_II0452.

## Reaction sequence 2 (genes listed for only part of it)
1. Malonyl-[acyl-carrier protein] => Malonyl-[acp] methyl ester. Reaction R09543. No gene is listed for this step.
2. Malonyl-[acp] methyl ester => 3-Ketoglutaryl-[acp] methyl ester. Malonyl-[acp] methyl ester + Malonyl-[acyl-carrier protein] <=> 3-Ketoglutaryl-[acp] methyl ester + CO2 + Acyl-carrier protein (R10115, EC 2.3.1.179, 2.3.1.41). Catalysed by 3-oxoacyl-[acyl-carrier-protein] synthase I: fabB (BSSP1_I1970); 3-oxoacyl-[acyl-carrier-protein] synthase II: BSSP1_I0854, tcmK (BSSP1_I0855), BSSP1_I1244.
3. 3-Ketoglutaryl-[acp] methyl ester => 3-Hydroxyglutaryl-[acp] methyl ester. 3-Ketoglutaryl-[acp] methyl ester + NADPH + H+ <=> 3-Hydroxyglutaryl-[acp] methyl ester + NADP+ (R10116, EC 1.1.1.100). Catalysed by 3-oxoacyl-[acyl-carrier protein] reductase: fabG (BSSP1_I1246), BSSP1_II0350, BSSP1_II0716, BSSP1_II0969, BSSP1_II1432.
4. 3-Hydroxyglutaryl-[acp] methyl ester => Enoylglutaryl-[acp] methyl ester. 3-Hydroxyglutaryl-[acp] methyl ester <=> Enoylglutaryl-[acp] methyl ester + H2O (R10117, EC 4.2.1.59). Catalysed by 3-hydroxyacyl-[acyl-carrier-protein] dehydratase: fabZ (BSSP1_I0547).
5. Enoylglutaryl-[acp] methyl ester => Glutaryl-[acp] methyl ester. Enoylglutaryl-[acp] methyl ester + NADPH + H+ <=> Glutaryl-[acp] methyl ester + NADP+ (R10118, EC 1.3.1.10). Catalysed by enoyl-[acyl-carrier protein] reductase I: fabI-1 (BSSP1_I1284), fabI-2 (BSSP1_I1969).
6. Glutaryl-[acp] methyl ester => 3-Ketopimeloyl-[acp] methyl ester. Glutaryl-[acp] methyl ester + Malonyl-[acyl-carrier protein] <=> 3-Ketopimeloyl-[acp] methyl ester + CO2 + Acyl-carrier protein (R10119, EC 2.3.1.179, 2.3.1.41). Catalysed by 3-oxoacyl-[acyl-carrier-protein] synthase I: fabB; 3-oxoacyl-[acyl-carrier-protein] synthase II: BSSP1_I0854, tcmK, BSSP1_I1244.
7. 3-Ketopimeloyl-[acp] methyl ester => 3-Hydroxypimeloyl-[acp] methyl ester. 3-Ketopimeloyl-[acp] methyl ester + NADPH + H+ <=> 3-Hydroxypimeloyl-[acp] methyl ester + NADP+ (R10120, EC 1.1.1.100). Catalysed by 3-oxoacyl-[acyl-carrier protein] reductase: fabG, BSSP1_II0350, BSSP1_II0716, BSSP1_II0969, BSSP1_II1432.
8. 3-Hydroxypimeloyl-[acp] methyl ester => Enoylpimeloyl-[acp] methyl ester. 3-Hydroxypimeloyl-[acp] methyl ester <=> Enoylpimeloyl-[acp] methyl ester + H2O (R10121, EC 4.2.1.59). Catalysed by 3-hydroxyacyl-[acyl-carrier-protein] dehydratase: fabZ.
9. Enoylpimeloyl-[acp] methyl ester => Pimeloyl-[acyl-carrier protein] methyl ester. Enoylpimeloyl-[acp] methyl ester + NADPH + H+ <=> Pimeloyl-[acyl-carrier protein] methyl ester + NADP+ (R10122, EC 1.3.1.10). Catalysed by enoyl-[acyl-carrier protein] reductase I: fabI-1, fabI-2.
10. Pimeloyl-[acyl-carrier protein] methyl ester => Pimeloyl-[acyl-carrier protein]. Reaction R09725. No gene is listed for this step.

## Further reactions
- 8-Amino-7-(carboxyamino)nonanoate => Dethiobiotin. 8-Amino-7-(carboxyamino)nonanoate + ATP <=> Dethiobiotin + ADP + Orthophosphate (R12934, EC 6.3.3.3). Catalysed by dethiobiotin synthetase: BSSP1_II0450.
- Biotin => Biotinyl-5'-AMP. ATP + Biotin <=> Diphosphate + Biotinyl-5'-AMP (R01074, EC 6.3.4.15). Catalysed by BirA family transcriptional regulator, biotin operon repressor / biotin---[acetyl-CoA-carboxylase] ligase: BSSP1_I0888.
- Biotinyl-5'-AMP => Holo-[carboxylase]. Biotinyl-5'-AMP + Apo-[carboxylase] <=> AMP + Holo-[carboxylase] (R05145, EC 6.3.4.15). Catalysed by BirA family transcriptional regulator, biotin operon repressor / biotin---[acetyl-CoA-carboxylase] ligase: BSSP1_I0888.

The pathway described above: Biotin metabolism - Brucella suis bv. 2 Bs143CITA
KEGG pathway bsui00780
Class: Metabolism > Metabolism of cofactors and vitamins

Biotin (vitamin H or vitamin B7) is the essential cofactor of biotin-dependent carboxylases, such as pyruvate carboxylase and acetyl-CoA carboxylase. Mammals cannot synthesize biotin, while in bacteria, fungi, and plants it is synthesized from pimelate thioester through different pathways. In E. coli and many organisms, pimelate thioester is derived from malonyl-ACP. The pathway starts with the methylation to malonyl-ACP methyl ester, followed by the fatty acid chain elongation cycle to form pimeloyl-ACP methyl ester, which is then demethylated to form pimeloyl-ACP. Pimeloyl-ACP is converted to biotin through the final four steps in the biotin bicyclic ring assembly, which are conserved among biotin-producing organisms. In B. subtilis, biotin is derived from pimeloyl-ACP formed by oxidative cleavage of long-chain acyl-ACPs. Some bacteria synthesize biotin from pimeloyl-CoA derived from pimelate. Biotin is covalently attached to biotin-dependent carboxylase by biotin protein ligase, also known as holocarboxylase synthase in mammals, to form an active holocarboxylase. After degradation of the biotinylated carboxylase into biocytin, it is further degraded by biotinidase to release free biotin, which is recycled in holocarboxylase synthesis. Biotin is catabolized by beta-oxidation of the valeric acid side chain or oxidation of sulfur in the heterocyclic ring.

## Modules complete in this genome
- Biotin biosynthesis, pimeloyl-ACP/CoA => biotin (M00123)
